Vitamin B6 metabolism in Escherichia coli P0299483 3
Subsystem of AGORA2 Escherichia coli P0299483 3, a genome-scale metabolic model of Escherichia coli P0299483 3, version 2.01. It holds 14 reactions and 14 genes.

reaction | equation | compartment | EC | gene rule | PMID
Erythrose 4-phosphate dehydrogenase | D-Erythrose 4-phosphate + H2O + NAD+ ⇌ 4-Phospho-D-erythronate + 2 H+ + NADH | cytosol | 1.2.1.72 | 1125650.3.1723.peg | -
Erythronate 4-phosphate (4per) dehydrogenase | 4-Phospho-D-erythronate + NAD+ ⇌ H+ + NADH + 2-Oxo-3-hydroxy-4-phosphobutanoate | cytosol | 1.1.1.290 | 1125650.3.228_4.peg or 1125650.3.2670_3.peg | -
O-Phospho-4-hydroxy-L-threonine:2-oxoglutarate aminotransferase | L-glutamate + 2-Oxo-3-hydroxy-4-phosphobutanoate ⇌ 2-Oxoglutarate + O-Phospho-4-hydroxy-L-threonine | cytosol | 2.6.1.52 | 1125650.3.1240.peg | -
4-Hydroxy-L-threonine synthase | H2O + O-Phospho-4-hydroxy-L-threonine → 4-Hydroxy-L-threonine + phosphate | cytosol | 4.2.3.1 | ECP02994833_RS00010 | -
NAD-dependent threonine 4-phosphate dehydrogenase | NAD+ + O-Phospho-4-hydroxy-L-threonine ⇌ 2-Amino-3-oxo-4-phosphonooxybutyrate + H+ + NADH | cytosol | 1.1.1.262 | 1125650.3.310_6.peg | -
4-hydroxythreonine-4-phosphate dehydrogenase | 2-Amino-3-oxo-4-phosphonooxybutyrate + H+ → 3-Amino-2-oxopropyl phosphate + CO2 | cytosol | 1.1.1.262 | - | -
pyridoxine 5-phosphate synthase | 3-Amino-2-oxopropyl phosphate + 1-deoxy-D-xylulose 5-phosphate → 2 H2O + H+ + Pyridoxine 5-phosphate + phosphate | cytosol | 2.6.99.2 | 1125650.3.2973.peg | -
Pyridoxine 5-Phosphate Oxidase | O2 + Pyridoxine 5-phosphate → Hydrogen peroxide + Pyridoxal 5-phosphate | cytosol | 1.4.3.5 | 1125650.3.1939.peg | -
Pyridoxal 5-Phosphate Phosphatase | H2O + Pyridoxal 5-phosphate → phosphate + Pyridoxal | cytosol | 3.1.3.74 | 1125650.3.1033_16.peg | -
Pyridoxal Kinase | ATP + Pyridoxal → ADP + H+ + Pyridoxal 5-phosphate | cytosol | 2.7.1.35 | 1125650.3.1937_11.peg or 1125650.3.2827_11.peg | -
pyridoxine 5-phosphate oxidase (anaerboic | NAD+ + Pyridoxine 5-phosphate → H+ + NADH + Pyridoxal 5-phosphate | cytosol | 1.4.3.5 | - | -
Pyridoxamine Kinase | ATP + Pyridoxamine → ADP + H+ + Pyridoxamine 5-phosphate | cytosol | 2.7.1.35 | ECP02994833_RS14185 or ECP02994833_RS10050 | -
Pyridoxamine 5-Phosphate Oxidase | H2O + O2 + Pyridoxamine 5-phosphate → Hydrogen peroxide + Ammonium + Pyridoxal 5-phosphate | cytosol | 1.4.3.5 | ECP02994833_RS14175 | -
Pyridoxine Kinase | ATP + Pyridoxine → ADP + H+ + Pyridoxine 5-phosphate | cytosol | 2.7.1.35 | ECP02994833_RS14185 or ECP02994833_RS10050 | -